TrL1_transposed_filled_constrained (YahyaFarooqi/AntiGEM): Glycolysis / Gluconeogenesis
Organism: Bacillus subtilis subsp. subtilis str. 168
10 reactions and 14 genes.
The model file names no subsystems; reactions are grouped by the subsystem or pathway that their identifiers have in BiGG, VMH, KEGG or MetaCyc, so a group may be only a fragment of its pathway.

reaction | equation | compartment | EC | gene rule | PMID
Glucose-6-phosphate isomerase | D-Glucose 6-phosphate => D-Fructose 6-phosphate | cytosol | 5.3.1.9 | pgi [BSU31350] | -
Phosphofructokinase | ATP + D-Fructose 6-phosphate => ADP + D-Fructose 1,6-bisphosphate + H+ | cytosol | 2.7.1.11 | pfkA [BSU29190] | -
Fructose-bisphosphate aldolase | D-Fructose 1,6-bisphosphate => Dihydroxyacetone phosphate + Glyceraldehyde 3-phosphate | cytosol | 4.1.2.13 | iolJ [BSU39670] or fbaA [BSU37120] | -
Triose-phosphate isomerase | Dihydroxyacetone phosphate => Glyceraldehyde 3-phosphate | cytosol | 5.3.1.1 | tpiA [BSU33920] | -
Glyceraldehyde-3-phosphate dehydrogenase | Glyceraldehyde 3-phosphate + NAD+ + Phosphate => 3-Phospho-D-glyceroyl phosphate + H+ + NADH | cytosol | 1.2.1.12, 1.2.1.59 | gapA [BSU33940] | -
Phosphoglycerate kinase | 3-Phospho-D-glyceroyl phosphate + ADP => 3-Phospho-D-glycerate + ATP | cytosol | 2.7.2.3 | pgk [BSU33930] | -
Phosphoglycerate mutase | 3-Phospho-D-glycerate => D-Glycerate 2-phosphate | cytosol | 5.4.2.1, 5.4.2.11, 5.4.2.12 | pgm [BSU33910] | -
Enolase | D-Glycerate 2-phosphate => H2O + Phosphoenolpyruvate | cytosol | 4.2.1.11 | eno [BSU33900] | -
Pyruvate kinase | ADP + H+ + Phosphoenolpyruvate => ATP + Pyruvate | cytosol | 2.7.1.40 | pyk [BSU29180] | -
Pyruvate dehydrogenase | CoA + NAD+ + Pyruvate => Acetyl-CoA + CO2 + NADH | cytosol | 1.8.1.4, 1.2.1.51, 1.2.4.1, 2.3.1.12 | pdhA [BSU14580] and pdhB [BSU14590] and pdhC [BSU14600] and pdhD [BSU14610] | -